1283.980 (emmamglass/PATHGENN): Streptomycin biosynthesis
Organism: Staphylococcus haemolyticus
3 reactions and 9 genes.
The model file names no subsystems; reactions are grouped by the subsystem or pathway that their identifiers have in BiGG, VMH, KEGG or MetaCyc, so a group may be only a fragment of its pathway.
Identifiers like upi:EJG51_007175 are KEGG genes, often of other species, which seem to stand in for this genome's matching genes.

- D-Glucose + ATP ⇌ D-glucose-6-phosphate + ADP + H+ in the cytosol. Hexokinase (EC 2.7.1.1, 2.7.1.2), encoded by upi:EJG51_007175 or bgd:bgla_1g08700 or bce:BC0441 or sha:SH1369.
- Inositol 3-phosphate + H2O → Phosphate + L-Inositol in the cytosol. Myo-Inositol-1(Or 4)-Monophosphatase (EC 3.1.3.25), encoded by eat:EAT1b_2794 or sha:SH0746 or sha:SH1845 or shh:ShL2_02436.
- dTDPglucose → dTDP-4-oxo-6-deoxy-D-glucose + H2O in the cytosol. Dtdp-Glucose 4,6-Dehydratase (EC 4.2.1.46), encoded by hma:rrnAC2178.

Genes: upi:EJG51_007175, bgd:bgla_1g08700, bce:BC0441, sha:SH1369, eat:EAT1b_2794, sha:SH0746, sha:SH1845, shh:ShL2_02436, hma:rrnAC2178